Geraniol degradation in Pseudomonas stutzeri (strain DSM 4166 / CMT.9.A)
Subsystem of Path2Models BMID000000142456, a genome-scale metabolic model of Pseudomonas stutzeri (strain DSM 4166 / CMT.9.A). It holds 3 reactions and 6 genes.
The model assigns no subsystems; reactions are grouped by the KEGG pathway of their KEGG reaction, so a group may be only a fragment of its pathway. Arrows are two-way because the pipeline did not curate directions.

1. 3-hydroxy-5-methylhex-4-enoyl-CoA:NAD+ oxidoreductase (MNXR17833_i), EC 1.1.1.35
   H(+) + NADH(2-) + 5-methyl-3-oxo-4-hexenoyl-CoA <=> 3-hydroxy-5-methylhex-4-enoyl-CoA + NAD(+)  (intracellular)
   Genes: PSTAA_1740

2. 3-hydroxy-5-methylhex-4-enoyl-CoA hydro-lyase (MNXR17832_i), EC 4.2.1.-, 4.2.1.17
   H2O + (2E)-5-methylhexa-2,4-dienoyl-CoA <=> 3-hydroxy-5-methylhex-4-enoyl-CoA  (intracellular)
   Genes: PSTAA_1676 or PSTAA_1740 or PSTAA_1948 or PSTAA_2276

3. 3-hydroxy-3-(4-methylpent-3-en-1-yl)glutaryl-CoA acetate-lyase (7-methyl-3-oxooct-6-enoyl-CoA-forming) (MNXR56735_i), EC 4.1.3.26, 4.1.3.4
   4 H(+) + acetate + 7-methyl-3-oxooct-6-enoyl-CoA OK <=> 4 H(+) + 3-hydroxy-3-(4-methylpent-3-en-1-yl)glutaryl-CoA(5-)  (intracellular)
   Genes: PSTAA_1731 or PSTAA_3374

Genes: PSTAA_1740, PSTAA_1676, PSTAA_1948, PSTAA_2276, PSTAA_1731, PSTAA_3374